# Cardiolipin Biosynthesis CL(20:4(5Z,8Z,11Z,14Z)/22:5(4Z,7Z,10Z,13Z,16Z)/22:6(4Z,7Z,10Z,13Z,16Z,19Z)/18:2(9Z,12Z)) (SMP0254066)

Organism: Homo sapiens
Category: Metabolite Pathway / Metabolic

## Summary
Cardiolipin (CL) is an important component of the inner mitochondrial membrane where it constitutes about 20% of the total lipid composition. It is essential for the optimal function of numerous enzymes that are involved in mitochondrial energy metabolism (Wikipedia). Cardiolipin biosynthesis occurs mainly in the mitochondria, but there also exists an alternative synthesis route for CDP-diacylglycerol that takes place in the endoplasmic reticulum. This second route may supplement this pathway. All membrane-localized enzymes are coloured dark green in the image. First, dihydroxyacetone phosphate (or glycerone phosphate) from glycolysis is used by the cytosolic enzyme glycerol-3-phosphate dehydrogenase [NAD(+)] to synthesize sn-glycerol 3-phosphate. Second, the mitochondrial outer membrane enzyme glycerol-3-phosphate acyltransferase esterifies an acyl-group to the sn-1 position of sn-glycerol 3-phosphate to form 1-acyl-sn-glycerol 3-phosphate (lysophosphatidic acid or LPA). Third, the enzyme 1-acyl-sn-glycerol-3-phosphate acyltransferase converts LPA into phosphatidic acid (PA or 1,2-diacyl-sn-glycerol 3-phosphate) by esterifying an acyl-group to the sn-2 position of the glycerol backbone. PA is then transferred to the inner mitochondrial membrane to continue cardiolipin synthesis. Fourth, magnesium-dependent phosphatidate cytidylyltransferase catalyzes the conversion of PA into CDP-diacylglycerol. Fifth, CDP-diacylglycerol--glycerol-3-phosphate 3-phosphatidyltransferase synthesizes phosphatidylglycerophosphate (PGP). Sixth, phosphatidylglycerophosphatase and protein-tyrosine phosphatase dephosphorylates PGP to form phosphatidylglycerol (PG). Last, cardiolipin synthase catalyzes the synthesis of cardiolipin by transferring a phosphatidyl group from a second CDP-diacylglycerol to PG. It requires a divalent metal cation cofactor.

## Proteins
Glycerol-3-phosphate dehydrogenase [NAD(+)], cytoplasmic (GPD1, P21695); 1-Acyl-sn-glycerol-3-phosphate acyltransferase epsilon (AGPAT5, Q9NUQ2); Phosphatidate cytidylyltransferase 2 (CDS2, O95674); CDP-diacylglycerol--glycerol-3-phosphate 3-phosphatidyltransferase, mitochondrial (PGS1, Q32NB8); Phosphatidylglycerophosphatase and protein-tyrosine phosphatase 1 (PTPMT1, Q8WUK0); Cardiolipin synthase (CRLS1, Q9UJA2); Glycerol-3-phosphate acyltransferase

## Genes in the diagram
GPAM

## Metabolites
Arachidonyl-CoA; CDP-DG(20:4(5Z,8Z,11Z,14Z)/22:5(4Z,7Z,10Z,13Z,16Z)); CDP-DG(22:6(4Z,7Z,10Z,13Z,16Z,19Z)/18:2(9Z,12Z)); Coenzyme A; Cytidine monophosphate; Cytidine triphosphate; Dihydroxyacetone phosphate; Glycerol 3-phosphate; Hydrogen Ion; LysoPA(20:4(5Z,8Z,11Z,14Z)/0:0); NAD; NADH; Osbondoyl-CoA; PA(20:4(5Z,8Z,11Z,14Z)/22:5(4Z,7Z,10Z,13Z,16Z)); PG(16:0/16:0); PGP(20:4(5Z,8Z,11Z,14Z)/22:5(4Z,7Z,10Z,13Z,16Z)); Phosphate; Pyrophosphate; Water

## Reactions among these elements
1. Dihydroxyacetone phosphate + NADH => Glycerol 3-phosphate + NAD; catalyst: Glycerol-3-phosphate dehydrogenase [NAD(+)], cytoplasmic (GPD1)
2. Arachidonyl-CoA + Glycerol 3-phosphate => Coenzyme A + LysoPA(20:4(5Z,8Z,11Z,14Z)/0:0); catalyst: Glycerol-3-phosphate acyltransferase (GPAM)
3. LysoPA(20:4(5Z,8Z,11Z,14Z)/0:0) + Osbondoyl-CoA => PA(20:4(5Z,8Z,11Z,14Z)/22:5(4Z,7Z,10Z,13Z,16Z)) + Coenzyme A; catalyst: 1-Acyl-sn-glycerol-3-phosphate acyltransferase epsilon (AGPAT5)
4. Cytidine triphosphate + PA(20:4(5Z,8Z,11Z,14Z)/22:5(4Z,7Z,10Z,13Z,16Z)) => Pyrophosphate + CDP-DG(20:4(5Z,8Z,11Z,14Z)/22:5(4Z,7Z,10Z,13Z,16Z)); catalyst: Phosphatidate cytidylyltransferase 2 (CDS2)
5. CDP-DG(20:4(5Z,8Z,11Z,14Z)/22:5(4Z,7Z,10Z,13Z,16Z)) + Glycerol 3-phosphate => PGP(20:4(5Z,8Z,11Z,14Z)/22:5(4Z,7Z,10Z,13Z,16Z)) + Cytidine monophosphate; catalyst: CDP-diacylglycerol--glycerol-3-phosphate 3-phosphatidyltransferase, mitochondrial (PGS1)

## References
PMID 16678169, PMID 21173190, PMID 22409430, PMID 16460752, PMID 24549054, PMID 7772607, PMID 14702039, PMID 17974005